D-galactosamine and N-acetyl-D-galactosamine degradation in an organism or community that the file does not name
Subsystem of C_difficile_630 (cumbof/muODE), a genome-scale metabolic model of an organism or community that the file does not name. It holds 5 reactions and 8 genes.

reaction | equation | compartment | EC | gene rule | PMID
rxn01484_c0: N-Acetyl-D-glucosamine-6-phosphate amidohydrolase | H2O + N-Acetyl-D-glucosamine 6-phosphate => Acetate + D-Glucosamine phosphate | cytosol | 3.5.1.25 | NC_009089_1_1036 or NC_009089_1_3581 | -
rxn03504_c0: N-Acetyl-D-galactosamine 6-phosphate amidohydrolase | H2O + N-Acetyl-D-galactosamine 6-phosphate <=> Acetate + D-Galactosamine 6-phosphate | cytosol | 3.5.1.25 | NC_009089_1_1036 or NC_009089_1_3581 | -
rxn11877_c0: rxn11877 | H2O + D-Galactosamine 6-phosphate => H+ + NH3 + D-Tagatose 6-phosphate | cytosol | 5.3.1.- | NC_009089_1_3577 | -
rxn02314_c0: ATP:D-tagatose-6-phosphate 1-phosphotransferase | ATP + D-Tagatose 6-phosphate => H+ + ADP + D-Tagatose 1,6-biphosphate | cytosol | 2.7.1.11 | NC_009089_1_3521 | -
rxn00787_c0: D-tagatose 1,6-bisphosphate D-glyceraldehyde-3-phosphate-lyase (glycerone-phosphate-forming) | D-Tagatose 1,6-biphosphate <=> Glycerone-phosphate + Glyceraldehyde3-phosphate | cytosol | 4.1.2.40 | NC_009089_1_3185 or NC_009089_1_3247 or NC_009089_1_3576 or NC_009089_1_416 | -

Genes: NC_009089_1_3185, NC_009089_1_3247, NC_009089_1_3576, NC_009089_1_416, NC_009089_1_1036, NC_009089_1_3581, NC_009089_1_3521, NC_009089_1_3577